Arginine and proline metabolism in Escherichia coli 5 0959
Subsystem of AGORA2 Escherichia coli 5 0959, a genome-scale metabolic model of Escherichia coli 5 0959, version 2.01. It holds 45 reactions and 73 genes.

- 1-Pyrroline-4-hydroxy-2-carboxylate + H2O + H+ <=> 2,5-Dioxopentanoate + Ammonium in the cytosol. 1-Pyrroline-4-hydroxy-2-carboxylate aminohydrolase (decyclizing) (EC 3.5.4.22), encoded by EC50959_RS14025.
- 5-Deoxyadenosine + H2O => 5-deoxyribose + Adenine in the cytosol. 5-deoxyadenosine nuclosidase, no gene assigned.
- trans-Aconitate + S-Adenosyl-L-methionine => E-3-carboxy-2-pentenedioate 6-methyl ester + S-Adenosyl-L-homocysteine in the cytosol. Trans-aconitate methyltransferase (EC 2.1.1.144), encoded by EC50959_RS03055 or WP_001286597.1.
- S-Adenosyl-L-methionine + [Myeline basic protein] L-arginine <=> S-Adenosyl-L-homocysteine + H+ + [Myeline basic protein] N(omega)-methyl-L-arginine in the cytosol. S-Adenosyl-L-methionine:[myelin-basic-protein]-arginine N-omega methyltransferase, encoded by WP_000096011.1.
- N(2)-acetyl-L-ornithine + 2-Oxoglutarate <=> 2-acetamido-5-oxopentanoate + L-glutamate in the cytosol. acetylornithine transaminase (EC 2.6.1.11), encoded by 869684.5.512_7.peg.
- ATP + L-glutamate => ADP + L-Glutamate 5-phosphate in the cytosol. glutamate 5-kinase (EC 2.7.2.11), encoded by 869684.5.2270.peg.
- L-Glutamate 5-phosphate + H+ + NADPH <=> L-Glutamate 5-semialdehyde + NADP+ + phosphate in the cytosol. Glutamate-5-semialdehyde dehydrogenase, reversible (EC 1.2.1.41), encoded by 869684.5.2271.peg.
- N(2)-acetyl-L-ornithine + L-glutamate <=> N-acetyl-L-glutamate(2-) + Ornithine in the cytosol. ornithine transacetylase (EC 2.3.1.35), encoded by 869684.5.513_17.peg.
- N-acetyl-L-glutamate(2-) + ATP => N-acetyl-L-gamma-glutamyl phosphate(3-) + ADP in the cytosol. acetylglutamate kinase (EC 2.7.2.8), encoded by (WP_001370222.1 or EC50959_RS22960) or (EC50959_RS22960 or WP_001370222.1).
- 4-Aminobutanoate + L-arginine <=> 4-Guanidinobutanoate + Ornithine in the cytosol. L-Arginine:glycine amidinotransferase, encoded by EC50959_RS08150 or EC50959_RS12000 or EC50959_RS22900 or EC50959_RS15895.
- 4-Guanidinobutanoate + H2O <=> 4-Aminobutanoate + Urea in the cytosol. 4-Guanidinobutanoate amidinohydrolase, encoded by WP_001370291.1 or EC50959_RS14370.
- H2O + 2 H+ + Urea => CO2 + 2 Ammonium in the cytosol. urease (EC 3.5.1.5), encoded by (EC50959_RS00375 and EC50959_RS00385 and EC50959_RS00380) or ((WP_001142971.1 or EC50959_RS00365) and unknown gene and (WP_001021388.1 or EC50959_RS00360) and (EC50959_RS00370 or WP_000966484.1)).
- S-Adenosyl-L-methionine + H+ => S-Adenosylmethioninamine + CO2 in the cytosol. Adenosylmethionine Decarboxylase (EC 4.1.1.50), encoded by EC50959_RS15375.
- Allophanate + H2O + 3 H+ => 2 CO2 + 2 Ammonium in the cytosol. allophanate hydrolase (EC 3.5.1.54), encoded by EC50959_RS12555 and EC50959_RS12560.
- 4-Guanidinobutanamide + H2O => 4-Guanidinobutanoate + Ammonium in the cytosol. amidase (EC 3.5.1.4), encoded by EC50959_RS14780.
- H2O + 2-Phenylacetamide => Ammonium + phenylacetate in the cytosol. amidase (EC 3.5.1.4), encoded by EC50959_RS14780.
- Acetamide + H2O => Acetate + Ammonium in the cytosol. amidase (EC 3.5.1.4), encoded by EC50959_RS14780.
- Acrylamide + H2O => acrylate + Ammonium in the cytosol. amidase (EC 3.5.1.4), encoded by EC50959_RS14780.
- L-arginine + H+ => agmatinium(2+) + CO2 in the cytosol. arginine decarboxylase (EC 4.1.1.19), encoded by EC50959_RS09000 or EC50959_RS17580 or (WP_001295380.1 or WP_000978625.1).
- agmatinium(2+) + H2O => Putrescine + Urea in the cytosol. agmatinase (EC 3.5.3.11), encoded by EC50959_RS17575 or WP_000105566.1.
- Putrescine + Spermidine <=> trimethylenediaminium + Homospermidine in the cytosol. Spermidine:putrescine 4-aminobutyltransferase, encoded by EC50959_RS22860 or WP_001295694.1.
- 2 Putrescine <=> Homospermidine + Ammonium in the cytosol. Putrescine:putrescine 4-aminobutyltransferase (ammonia-forming), encoded by WP_001295694.1 or EC50959_RS22860.
- 2-Oxoglutarate + Putrescine => 4-Aminobutanal + L-glutamate in the cytosol. Putrescine Transaminase (EC 2.6.1.29), encoded by EC50959_RS18670 or WP_001301395.1.
- L-arginine <=> D-arginine in the cytosol. Arginine racemase, encoded by EC50959_RS07295 or EC50959_RS22405.
- L-arginine + Succinyl-CoA => CoA + H+ + N2-Succinyl-L-arginine in the cytosol. Arginine succinyltransferase (EC 2.3.1.109), encoded by WP_000989414.1 or EC50959_RS04120.
- 2 H2O + 2 H+ + N2-Succinyl-L-arginine => CO2 + 2 Ammonium + N2-Succinyl-L-ornithine in the cytosol. Succinylarginine dihydrolase (EC 2.6.1.69), encoded by WP_000994989.1 or EC50959_RS04110.
- 2-Oxoglutarate + N2-Succinyl-L-ornithine => L-glutamate + N2-Succinyl-L-glutamate 5-semialdehyde in the cytosol. Succinylornithine transaminase (EC 2.6.1.81), encoded by EC50959_RS04125.
- H2O + NAD+ + N2-Succinyl-L-glutamate 5-semialdehyde => 2 H+ + NADH + N2-Succinyl-L-glutamate in the cytosol. Succinylglutamic semialdehyde dehydrogenase (EC 1.2.1.71), encoded by EC50959_RS04115.
- H2O + N2-Succinyl-L-glutamate => L-glutamate + Succinate in the cytosol. Succinylglutamate desuccinylase (EC 3.5.1.96), encoded by (WP_000368506.1 or EC50959_RS04105) or (EC50959_RS04105 or WP_000368506.1).
- ATP + CO2 + Ammonium => ADP + Carbamoyl phosphate + 2 H+ in the cytosol. Carbamate kinase, encoded by WP_000855398.1 or EC50959_RS13520 or WP_000661649.1 or EC50959_RS14460.
- N(2)-acetyl-L-ornithine + Carbamoyl phosphate => N-Acetyl-L-citrulline + phosphate in the cytosol. N-acetylornithine carbamoyltransferase (EC 2.1.3.9), encoded by EC50959_RS08155 or WP_000098609.1 or WP_000087300.1 or EC50959_RS17560.
- creatinine + H2O + H+ <=> N-Methylhydantoin + Ammonium in the cytosol. Creatinine iminohydrolase, encoded by WP_001176295.1 or EC50959_RS01635.
- 2-Oxoglutarate + erythro-4-hydroxy-L-glutamate(1-) => 4-hydroxy-2-oxoglutarate(2-) + L-glutamate in the cytosol. L-Erythro-4-Hydroxyglutamate:2-Oxoglutarate Aminotransferase (EC 2.6.1.1), encoded by WP_000462687.1 or EC50959_RS11480.
- 4-hydroxy-2-oxoglutarate(2-) <=> glyoxylate + Pyruvate in the cytosol. 2-dehydro-3-deoxy-phosphogluconate aldolase (EC 4.1.2.14), encoded by (EC50959_RS04620 and EC50959_RS04620) or EC50959_RS04620.
- gamma-glutamyl-gamma-butyraldehyde + H2O + NADP+ <=> gamma-glutamyl-gamma aminobutyric acid + 2 H+ + NADPH in the cytosol. gamma-glutamyl-gamma aminobutyric acid dehydrogenase (EC 1.2.1.-), encoded by EC50959_RS01755 or (WP_001289165.1 or WP_000799956.1 or EC50959_RS20335).
- gamma-glutamyl-gamma-butyraldehyde + H2O + NAD+ <=> gamma-glutamyl-gamma aminobutyric acid + 2 H+ + NADH in the cytosol. Gamma-glutamyl-gamma aminobutyric acid dehydrogenase, NAD (EC 1.2.1.-), encoded by EC50959_RS01755 or (WP_001289165.1 or WP_000799956.1 or EC50959_RS20335).
- 5-Methylthioadenosine + H2O => 5-Methylthio-D-ribose + Adenine in the cytosol. methylthioadenosine nucleosidase (EC 3.2.2.16), encoded by EC50959_RS15175 and EC50959_RS15175.
- NADP+ + L-proline <=> 1-Pyrroline-5-carboxylate + 2 H+ + NADPH in the cytosol. L-ProlineNADP+ 5-oxidoreductase (EC 1.5.1.2), encoded by WP_001295331.1 or EC50959_RS14150.
- NAD+ + L-proline => 1-Pyrroline-5-carboxylate + 2 H+ + NADH in the cytosol. L-ProlineNAD+ 5-Oxidoreductase (EC 1.5.1.2, 1.5.99.8), encoded by EC50959_RS14150 or WP_001295331.1.
- FAD + L-proline => 1-Pyrroline-5-carboxylate + FADH2 + H+ in the cytosol. Proline Dehydrogenase (EC 1.5.-.-, 1.5.99.8), encoded by EC50959_RS24185.
- trans-4-hydroxy-L-proline + FAD <=> L-1-Pyrroline-3-hydroxy-5-carboxylate + FADH2 + H+ in the cytosol. Proline dehydrogenase (trans-4-Hydroxy-L-proline) (EC 1.5.99.8), encoded by EC50959_RS24185.
- Glutathionylspermidine + H2O => Reduced glutathione + Spermidine in the cytosol. Glutathionylspermidine amidase (EC 3.5.1.78), encoded by EC50959_RS18290.
- ATP + Reduced glutathione + Spermidine => ADP + Glutathionylspermidine + H+ + phosphate in the cytosol. Glutathionylspermidine synthetase (EC 6.3.1.8), encoded by EC50959_RS18290.
- Acetyl-CoA + Spermidine => N(1)-acetylspermidinium(2+) + CoA + H+ in the cytosol. Spermidine acetyltransferase (EC 2.3.1.57), encoded by EC50959_RS03315 or WP_001138584.1.
- Acetyl-CoA + Spermidine => CoA + H+ + N(8)-acetylspermidinium(2+) in the cytosol. Spermidine acetyltransferase (N8) (EC 2.3.1.57, 2.6.1.29), encoded by EC50959_RS03315 or WP_001138584.1.